2015_07_07_model (marichards/methanococcus): Ubiquinone and other terpenoid-quinone biosynthesis
Organism: an organism or community that the file does not name
11 reactions and 7 genes.
The model file names no subsystems; reactions are grouped by the subsystem or pathway that their identifiers have in BiGG, VMH, KEGG or MetaCyc, so a group may be only a fragment of its pathway.

1. L-Tyrosine:2-oxoglutarate aminotransferase (rxn00527_c0), EC 2.6.1.1, 2.6.1.9, 2.6.1.5, 2.6.1.57
   2-Oxoglutarate + L-Tyrosine ⇌ L-Glutamate + p-hydroxyphenylpyruvate  (cytosol)
   Genes: mmp1072 or (mmp1216 and mmp1527)

2. chorismate pyruvate-lyase (4-hydroxybenzoate-forming) (rxn00966_c0), EC 4.1.3.40
   Chorismate → Pyruvate + 4-Hydroxybenzoate  (cytosol)
   Genes: mmp0543

3. Octaprenyl-hydroxybenzoate decarboxylase (rxn03393_c0), EC 4.1.1.-
   H + 3-Octaprenyl-4-hydroxybenzoate → CO2 + 2-Octaprenylphenol  (cytosol)
   Genes: mmp1288 and mmp1552

4. O-succinylbenzoate-CoA synthase (rxn02832_c0), EC 4.2.1.-, 4.2.1.113
   H2O + Succinylbenzoate ⇌ SHCHC  (cytosol)

5. rxn03397_c0, EC 2.1.1.-
   S-Adenosyl-L-methionine + 2-Octaprenyl-6-methoxy-1_4-benzoquinone → H + S-Adenosyl-homocysteine + 2-Octaprenyl-3-methyl-6-methoxy-1_4-benzoquinone  (cytosol)
   Genes: mmp0497

6. O-Succinylbenzoate:CoA ligase (AMP-forming) (rxn02831_c0), EC 6.2.1.26
   H + CoA + ATP + Succinylbenzoate ⇌ PPi + AMP + Succinylbenzoyl-CoA  (cytosol)

7. rxn05024 (rxn05024_c0), EC 4.1.3.36
   H + Succinylbenzoyl-CoA → H2O + 1_4-Dihydroxy-2-naphthoyl-CoA  (cytosol)

8. rxn05023 (rxn05023_c0), EC 3.1.2.-
   H2O + 1_4-Dihydroxy-2-naphthoyl-CoA → H + CoA + 1-4-Dihydroxy-2-naphthoate  (cytosol)

9. Chorismate hydroxymutase (rxn01258_c0), EC 5.4.4.2, 5.4.99.6
   Chorismate ⇌ Isochorismate  (cytosol)

10. 2-succinyl-5-enolpyruvyl-6-hydroxy-3-cyclohexene-1-carboxylate (rxn11702_c0), EC 2.2.1.9
   H + 2-Oxoglutarate + Isochorismate → CO2 + 2-Succinyl-5-enolpyruvyl-6-hydroxy-3-cyclohexene-1-carboxylate  (cytosol)

11. 2-succinyl-6-hydroxy-2,4-cyclohexadiene-1-carboxylate synthase (rxn11703_c0), EC 4.2.99.20
   2-Succinyl-5-enolpyruvyl-6-hydroxy-3-cyclohexene-1-carboxylate → Pyruvate + SHCHC  (cytosol)

Genes: mmp1072, mmp1216, mmp1527, mmp0543, mmp1288, mmp1552, mmp0497